One subsystem of Model Exported from COBRA Toolbox (emilpaulitz/PCM), a genome-scale metabolic model of an organism or community that the file does not name: 1231 reactions and 67 genes (part 11 of 46).

- 2 H2O, water [chloroplast] + 4 H+, proton [chloroplast] + 4 Photon [chloroplast] + 2 Plastoquinone-9 [chloroplast] + 0.0101535 prot_G00236 [chloroplast] + 0.00851752 prot_G00247 [chloroplast] + 0.0043989 prot_G00294 [chloroplast] + 0.00585607 prot_G00357 [chloroplast] + 0.00411388 prot_G00602 [chloroplast] + 0.00354605 prot_G00645 [chloroplast] + 0.00334461 prot_G00899 [chloroplast] + 0.00721216 prot_G00996 [chloroplast] + 0.0106338 prot_G01424 [chloroplast] + 0.0033811 prot_G01673 [chloroplast] + 0.0118793 prot_G01704 [chloroplast] + 0.0170967 prot_G01712 [chloroplast] + 0.0266649 prot_G01722 [chloroplast] + 0.0144323 prot_P56761 [chloroplast] + 0.00342562 prot_P56779 [chloroplast] + 0.00150243 prot_P56781 [chloroplast] + 0.0025454 prot_P56782 [chloroplast] + 0.00239724 prot_P56790 [chloroplast] + 0.00163125 prot_P60129 [chloroplast] + 0.00139477 prot_P61839 [chloroplast] + 0.00161446 prot_P62095 [chloroplast] + 0.00152104 prot_P62100 [chloroplast] + 0.00138054 prot_P62109 [chloroplast] + 0.00172321 prot_P62113 [chloroplast] -> O2, oxygen [chloroplast] + 4 H+, proton [thylakoidLumen] + 2 Plastoquinol-9 [chloroplast]. photosystem II (EC 1.10.3.9), encoded by ATSah_0_CG10040 and ATSah_0_CG10620 and ATSah_0_CG10880 and ATSah_0_CG11100 and ATSah_0_1G15510 and ATSah_0_1G42560 and ATSah_0_1G60130 and ATSah_0_1G70900 and ATSah_0_2G15380 and ATSah_0_2G30860 and ATSah_0_3G30240 and ATSah_0_4G29200 and ATSah_0_5G64760 and AtCg00070 and AtCg00080 and AtCg00220 and AtCg00270 and AtCg00300 and AtCg00550 and AtCg00560 and AtCg00570 and AtCg00580 and AtCg00690 and AtCg00700.
- 2 H2O, water [chloroplast] + 4 H+, proton [chloroplast] + 4 Photon [chloroplast] + 2 Plastoquinone-9 [chloroplast] + 0.0101535 prot_G00236 [chloroplast] + 0.00851752 prot_G00247 [chloroplast] + 0.0043989 prot_G00294 [chloroplast] + 0.00585607 prot_G00357 [chloroplast] + 0.00411388 prot_G00602 [chloroplast] + 0.00354605 prot_G00645 [chloroplast] + 0.00334461 prot_G00899 [chloroplast] + 0.00721216 prot_G00996 [chloroplast] + 0.0106338 prot_G01424 [chloroplast] + 0.0033811 prot_G01591 [chloroplast] + 0.0170967 prot_G01606 [chloroplast] + 0.0115563 prot_G01681 [chloroplast] + 0.0266649 prot_G01748 [chloroplast] + 0.0144323 prot_P56761 [chloroplast] + 0.00342562 prot_P56779 [chloroplast] + 0.00150243 prot_P56781 [chloroplast] + 0.0025454 prot_P56782 [chloroplast] + 0.00239724 prot_P56790 [chloroplast] + 0.00163125 prot_P60129 [chloroplast] + 0.00139477 prot_P61839 [chloroplast] + 0.00161446 prot_P62095 [chloroplast] + 0.00152104 prot_P62100 [chloroplast] + 0.00138054 prot_P62109 [chloroplast] + 0.00172321 prot_P62113 [chloroplast] -> O2, oxygen [chloroplast] + 4 H+, proton [thylakoidLumen] + 2 Plastoquinol-9 [chloroplast]. photosystem II (EC 1.10.3.9), encoded by ATSah_0_CG10210 and ATSah_0_CG10340 and ATSah_0_CG10990 and ATSah_0_CG11090 and ATSah_0_1G15510 and ATSah_0_1G42560 and ATSah_0_1G60130 and ATSah_0_1G70900 and ATSah_0_2G15380 and ATSah_0_2G30860 and ATSah_0_3G30240 and ATSah_0_4G29200 and ATSah_0_5G64760 and AtCg00070 and AtCg00080 and AtCg00220 and AtCg00270 and AtCg00300 and AtCg00550 and AtCg00560 and AtCg00570 and AtCg00580 and AtCg00690 and AtCg00700.
- 2 H2O, water [chloroplast] + 4 H+, proton [chloroplast] + 4 Photon [chloroplast] + 2 Plastoquinone-9 [chloroplast] + 0.0101535 prot_G00236 [chloroplast] + 0.00851752 prot_G00247 [chloroplast] + 0.0043989 prot_G00294 [chloroplast] + 0.00585607 prot_G00357 [chloroplast] + 0.00411388 prot_G00602 [chloroplast] + 0.00354605 prot_G00645 [chloroplast] + 0.00334461 prot_G00899 [chloroplast] + 0.00721216 prot_G00996 [chloroplast] + 0.0106338 prot_G01424 [chloroplast] + 0.0170967 prot_G01637 [chloroplast] + 0.0033811 prot_G01673 [chloroplast] + 0.0115563 prot_G01681 [chloroplast] + 0.0266649 prot_G01748 [chloroplast] + 0.0144323 prot_P56761 [chloroplast] + 0.00342562 prot_P56779 [chloroplast] + 0.00150243 prot_P56781 [chloroplast] + 0.0025454 prot_P56782 [chloroplast] + 0.00239724 prot_P56790 [chloroplast] + 0.00163125 prot_P60129 [chloroplast] + 0.00139477 prot_P61839 [chloroplast] + 0.00161446 prot_P62095 [chloroplast] + 0.00152104 prot_P62100 [chloroplast] + 0.00138054 prot_P62109 [chloroplast] + 0.00172321 prot_P62113 [chloroplast] -> O2, oxygen [chloroplast] + 4 H+, proton [thylakoidLumen] + 2 Plastoquinol-9 [chloroplast]. photosystem II (EC 1.10.3.9), encoded by ATSah_0_CG10210 and ATSah_0_CG10340 and ATSah_0_CG10980 and ATSah_0_CG11100 and ATSah_0_1G15510 and ATSah_0_1G42560 and ATSah_0_1G60130 and ATSah_0_1G70900 and ATSah_0_2G15380 and ATSah_0_2G30860 and ATSah_0_3G30240 and ATSah_0_4G29200 and ATSah_0_5G64760 and AtCg00070 and AtCg00080 and AtCg00220 and AtCg00270 and AtCg00300 and AtCg00550 and AtCg00560 and AtCg00570 and AtCg00580 and AtCg00690 and AtCg00700.
- 2 H2O, water [chloroplast] + 4 H+, proton [chloroplast] + 4 Photon [chloroplast] + 2 Plastoquinone-9 [chloroplast] + 0.0101535 prot_G00236 [chloroplast] + 0.00851752 prot_G00247 [chloroplast] + 0.0043989 prot_G00294 [chloroplast] + 0.00585607 prot_G00357 [chloroplast] + 0.00411388 prot_G00602 [chloroplast] + 0.00354605 prot_G00645 [chloroplast] + 0.00334461 prot_G00899 [chloroplast] + 0.00721216 prot_G00996 [chloroplast] + 0.0106338 prot_G01424 [chloroplast] + 0.0033811 prot_G01591 [chloroplast] + 0.0170967 prot_G01637 [chloroplast] + 0.0118793 prot_G01704 [chloroplast] + 0.0266649 prot_G01722 [chloroplast] + 0.0144323 prot_P56761 [chloroplast] + 0.00342562 prot_P56779 [chloroplast] + 0.00150243 prot_P56781 [chloroplast] + 0.0025454 prot_P56782 [chloroplast] + 0.00239724 prot_P56790 [chloroplast] + 0.00163125 prot_P60129 [chloroplast] + 0.00139477 prot_P61839 [chloroplast] + 0.00161446 prot_P62095 [chloroplast] + 0.00152104 prot_P62100 [chloroplast] + 0.00138054 prot_P62109 [chloroplast] + 0.00172321 prot_P62113 [chloroplast] -> O2, oxygen [chloroplast] + 4 H+, proton [thylakoidLumen] + 2 Plastoquinol-9 [chloroplast]. photosystem II (EC 1.10.3.9), encoded by ATSah_0_CG10040 and ATSah_0_CG10620 and ATSah_0_CG10980 and ATSah_0_CG10990 and ATSah_0_1G15510 and ATSah_0_1G42560 and ATSah_0_1G60130 and ATSah_0_1G70900 and ATSah_0_2G15380 and ATSah_0_2G30860 and ATSah_0_3G30240 and ATSah_0_4G29200 and ATSah_0_5G64760 and AtCg00070 and AtCg00080 and AtCg00220 and AtCg00270 and AtCg00300 and AtCg00550 and AtCg00560 and AtCg00570 and AtCg00580 and AtCg00690 and AtCg00700.
- 2 H2O, water [chloroplast] + 4 H+, proton [chloroplast] + 4 Photon [chloroplast] + 2 Plastoquinone-9 [chloroplast] + 0.0101535 prot_G00236 [chloroplast] + 0.00851752 prot_G00247 [chloroplast] + 0.0043989 prot_G00294 [chloroplast] + 0.00585607 prot_G00357 [chloroplast] + 0.00411388 prot_G00602 [chloroplast] + 0.00354605 prot_G00645 [chloroplast] + 0.00334461 prot_G00899 [chloroplast] + 0.00721216 prot_G00996 [chloroplast] + 0.0106338 prot_G01424 [chloroplast] + 0.0266649 prot_G01579 [chloroplast] + 0.0170967 prot_G01606 [chloroplast] + 0.0118793 prot_G01662 [chloroplast] + 0.0033811 prot_G01701 [chloroplast] + 0.0144323 prot_P56761 [chloroplast] + 0.00342562 prot_P56779 [chloroplast] + 0.00150243 prot_P56781 [chloroplast] + 0.0025454 prot_P56782 [chloroplast] + 0.00239724 prot_P56790 [chloroplast] + 0.00163125 prot_P60129 [chloroplast] + 0.00139477 prot_P61839 [chloroplast] + 0.00161446 prot_P62095 [chloroplast] + 0.00152104 prot_P62100 [chloroplast] + 0.00138054 prot_P62109 [chloroplast] + 0.00172321 prot_P62113 [chloroplast] -> O2, oxygen [chloroplast] + 4 H+, proton [thylakoidLumen] + 2 Plastoquinol-9 [chloroplast]. photosystem II (EC 1.10.3.9), encoded by ATSah_0_CG10150 and ATSah_0_CG10480 and ATSah_0_CG10890 and ATSah_0_CG11090 and ATSah_0_1G15510 and ATSah_0_1G42560 and ATSah_0_1G60130 and ATSah_0_1G70900 and ATSah_0_2G15380 and ATSah_0_2G30860 and ATSah_0_3G30240 and ATSah_0_4G29200 and ATSah_0_5G64760 and AtCg00070 and AtCg00080 and AtCg00220 and AtCg00270 and AtCg00300 and AtCg00550 and AtCg00560 and AtCg00570 and AtCg00580 and AtCg00690 and AtCg00700.
- 2 H2O, water [chloroplast] + 4 H+, proton [chloroplast] + 4 Photon [chloroplast] + 2 Plastoquinone-9 [chloroplast] + 0.0101535 prot_G00236 [chloroplast] + 0.00851752 prot_G00247 [chloroplast] + 0.0043989 prot_G00294 [chloroplast] + 0.00585607 prot_G00357 [chloroplast] + 0.00411388 prot_G00602 [chloroplast] + 0.00354605 prot_G00645 [chloroplast] + 0.00334461 prot_G00899 [chloroplast] + 0.00721216 prot_G00996 [chloroplast] + 0.0106338 prot_G01424 [chloroplast] + 0.0033811 prot_G01591 [chloroplast] + 0.0170967 prot_G01637 [chloroplast] + 0.0118793 prot_G01719 [chloroplast] + 0.0266649 prot_G01722 [chloroplast] + 0.0144323 prot_P56761 [chloroplast] + 0.00342562 prot_P56779 [chloroplast] + 0.00150243 prot_P56781 [chloroplast] + 0.0025454 prot_P56782 [chloroplast] + 0.00239724 prot_P56790 [chloroplast] + 0.00163125 prot_P60129 [chloroplast] + 0.00139477 prot_P61839 [chloroplast] + 0.00161446 prot_P62095 [chloroplast] + 0.00152104 prot_P62100 [chloroplast] + 0.00138054 prot_P62109 [chloroplast] + 0.00172321 prot_P62113 [chloroplast] -> O2, oxygen [chloroplast] + 4 H+, proton [thylakoidLumen] + 2 Plastoquinol-9 [chloroplast]. photosystem II (EC 1.10.3.9), encoded by ATSah_0_CG10620 and ATSah_0_CG10980 and ATSah_0_CG10990 and ATSah_0_CG11620 and ATSah_0_1G15510 and ATSah_0_1G42560 and ATSah_0_1G60130 and ATSah_0_1G70900 and ATSah_0_2G15380 and ATSah_0_2G30860 and ATSah_0_3G30240 and ATSah_0_4G29200 and ATSah_0_5G64760 and AtCg00070 and AtCg00080 and AtCg00220 and AtCg00270 and AtCg00300 and AtCg00550 and AtCg00560 and AtCg00570 and AtCg00580 and AtCg00690 and AtCg00700.
- 2 H2O, water [chloroplast] + 4 H+, proton [chloroplast] + 4 Photon [chloroplast] + 2 Plastoquinone-9 [chloroplast] + 0.0101535 prot_G00236 [chloroplast] + 0.00851752 prot_G00247 [chloroplast] + 0.0043989 prot_G00294 [chloroplast] + 0.00585607 prot_G00357 [chloroplast] + 0.00411388 prot_G00602 [chloroplast] + 0.00354605 prot_G00645 [chloroplast] + 0.00334461 prot_G00899 [chloroplast] + 0.00721216 prot_G00996 [chloroplast] + 0.0106338 prot_G01424 [chloroplast] + 0.0266649 prot_G01579 [chloroplast] + 0.0118793 prot_G01662 [chloroplast] + 0.0033811 prot_G01673 [chloroplast] + 0.0170967 prot_G01712 [chloroplast] + 0.0144323 prot_P56761 [chloroplast] + 0.00342562 prot_P56779 [chloroplast] + 0.00150243 prot_P56781 [chloroplast] + 0.0025454 prot_P56782 [chloroplast] + 0.00239724 prot_P56790 [chloroplast] + 0.00163125 prot_P60129 [chloroplast] + 0.00139477 prot_P61839 [chloroplast] + 0.00161446 prot_P62095 [chloroplast] + 0.00152104 prot_P62100 [chloroplast] + 0.00138054 prot_P62109 [chloroplast] + 0.00172321 prot_P62113 [chloroplast] -> O2, oxygen [chloroplast] + 4 H+, proton [thylakoidLumen] + 2 Plastoquinol-9 [chloroplast]. photosystem II (EC 1.10.3.9), encoded by ATSah_0_CG10150 and ATSah_0_CG10480 and ATSah_0_CG10880 and ATSah_0_CG11100 and ATSah_0_1G15510 and ATSah_0_1G42560 and ATSah_0_1G60130 and ATSah_0_1G70900 and ATSah_0_2G15380 and ATSah_0_2G30860 and ATSah_0_3G30240 and ATSah_0_4G29200 and ATSah_0_5G64760 and AtCg00070 and AtCg00080 and AtCg00220 and AtCg00270 and AtCg00300 and AtCg00550 and AtCg00560 and AtCg00570 and AtCg00580 and AtCg00690 and AtCg00700.
- 2 H2O, water [chloroplast] + 4 H+, proton [chloroplast] + 4 Photon [chloroplast] + 2 Plastoquinone-9 [chloroplast] + 0.0101535 prot_G00236 [chloroplast] + 0.00851752 prot_G00247 [chloroplast] + 0.0043989 prot_G00294 [chloroplast] + 0.00585607 prot_G00357 [chloroplast] + 0.00411388 prot_G00602 [chloroplast] + 0.00354605 prot_G00645 [chloroplast] + 0.00334461 prot_G00899 [chloroplast] + 0.00721216 prot_G00996 [chloroplast] + 0.0106338 prot_G01424 [chloroplast] + 0.0266649 prot_G01579 [chloroplast] + 0.0033811 prot_G01591 [chloroplast] + 0.0170967 prot_G01637 [chloroplast] + 0.0118793 prot_G01662 [chloroplast] + 0.0144323 prot_P56761 [chloroplast] + 0.00342562 prot_P56779 [chloroplast] + 0.00150243 prot_P56781 [chloroplast] + 0.0025454 prot_P56782 [chloroplast] + 0.00239724 prot_P56790 [chloroplast] + 0.00163125 prot_P60129 [chloroplast] + 0.00139477 prot_P61839 [chloroplast] + 0.00161446 prot_P62095 [chloroplast] + 0.00152104 prot_P62100 [chloroplast] + 0.00138054 prot_P62109 [chloroplast] + 0.00172321 prot_P62113 [chloroplast] -> O2, oxygen [chloroplast] + 4 H+, proton [thylakoidLumen] + 2 Plastoquinol-9 [chloroplast]. photosystem II (EC 1.10.3.9), encoded by ATSah_0_CG10150 and ATSah_0_CG10480 and ATSah_0_CG10980 and ATSah_0_CG10990 and ATSah_0_1G15510 and ATSah_0_1G42560 and ATSah_0_1G60130 and ATSah_0_1G70900 and ATSah_0_2G15380 and ATSah_0_2G30860 and ATSah_0_3G30240 and ATSah_0_4G29200 and ATSah_0_5G64760 and AtCg00070 and AtCg00080 and AtCg00220 and AtCg00270 and AtCg00300 and AtCg00550 and AtCg00560 and AtCg00570 and AtCg00580 and AtCg00690 and AtCg00700.
- 2 H2O, water [chloroplast] + 4 H+, proton [chloroplast] + 4 Photon [chloroplast] + 2 Plastoquinone-9 [chloroplast] + 0.0101535 prot_G00236 [chloroplast] + 0.00851752 prot_G00247 [chloroplast] + 0.0043989 prot_G00294 [chloroplast] + 0.00585607 prot_G00357 [chloroplast] + 0.00411388 prot_G00602 [chloroplast] + 0.00354605 prot_G00645 [chloroplast] + 0.00334461 prot_G00899 [chloroplast] + 0.00721216 prot_G00996 [chloroplast] + 0.0106338 prot_G01424 [chloroplast] + 0.0266649 prot_G01579 [chloroplast] + 0.0033811 prot_G01591 [chloroplast] + 0.0170967 prot_G01606 [chloroplast] + 0.0118793 prot_G01704 [chloroplast] + 0.0144323 prot_P56761 [chloroplast] + 0.00342562 prot_P56779 [chloroplast] + 0.00150243 prot_P56781 [chloroplast] + 0.0025454 prot_P56782 [chloroplast] + 0.00239724 prot_P56790 [chloroplast] + 0.00163125 prot_P60129 [chloroplast] + 0.00139477 prot_P61839 [chloroplast] + 0.00161446 prot_P62095 [chloroplast] + 0.00152104 prot_P62100 [chloroplast] + 0.00138054 prot_P62109 [chloroplast] + 0.00172321 prot_P62113 [chloroplast] -> O2, oxygen [chloroplast] + 4 H+, proton [thylakoidLumen] + 2 Plastoquinol-9 [chloroplast]. photosystem II (EC 1.10.3.9), encoded by ATSah_0_CG10040 and ATSah_0_CG10480 and ATSah_0_CG10990 and ATSah_0_CG11090 and ATSah_0_1G15510 and ATSah_0_1G42560 and ATSah_0_1G60130 and ATSah_0_1G70900 and ATSah_0_2G15380 and ATSah_0_2G30860 and ATSah_0_3G30240 and ATSah_0_4G29200 and ATSah_0_5G64760 and AtCg00070 and AtCg00080 and AtCg00220 and AtCg00270 and AtCg00300 and AtCg00550 and AtCg00560 and AtCg00570 and AtCg00580 and AtCg00690 and AtCg00700.
- 2 H2O, water [chloroplast] + 4 H+, proton [chloroplast] + 4 Photon [chloroplast] + 2 Plastoquinone-9 [chloroplast] + 0.0101535 prot_G00236 [chloroplast] + 0.00851752 prot_G00247 [chloroplast] + 0.0043989 prot_G00294 [chloroplast] + 0.00585607 prot_G00357 [chloroplast] + 0.00411388 prot_G00602 [chloroplast] + 0.00354605 prot_G00645 [chloroplast] + 0.00334461 prot_G00899 [chloroplast] + 0.00721216 prot_G00996 [chloroplast] + 0.0106338 prot_G01424 [chloroplast] + 0.0266649 prot_G01579 [chloroplast] + 0.0170967 prot_G01637 [chloroplast] + 0.0033811 prot_G01673 [chloroplast] + 0.0118793 prot_G01704 [chloroplast] + 0.0144323 prot_P56761 [chloroplast] + 0.00342562 prot_P56779 [chloroplast] + 0.00150243 prot_P56781 [chloroplast] + 0.0025454 prot_P56782 [chloroplast] + 0.00239724 prot_P56790 [chloroplast] + 0.00163125 prot_P60129 [chloroplast] + 0.00139477 prot_P61839 [chloroplast] + 0.00161446 prot_P62095 [chloroplast] + 0.00152104 prot_P62100 [chloroplast] + 0.00138054 prot_P62109 [chloroplast] + 0.00172321 prot_P62113 [chloroplast] -> O2, oxygen [chloroplast] + 4 H+, proton [thylakoidLumen] + 2 Plastoquinol-9 [chloroplast]. photosystem II (EC 1.10.3.9), encoded by ATSah_0_CG10040 and ATSah_0_CG10480 and ATSah_0_CG10980 and ATSah_0_CG11100 and ATSah_0_1G15510 and ATSah_0_1G42560 and ATSah_0_1G60130 and ATSah_0_1G70900 and ATSah_0_2G15380 and ATSah_0_2G30860 and ATSah_0_3G30240 and ATSah_0_4G29200 and ATSah_0_5G64760 and AtCg00070 and AtCg00080 and AtCg00220 and AtCg00270 and AtCg00300 and AtCg00550 and AtCg00560 and AtCg00570 and AtCg00580 and AtCg00690 and AtCg00700.
- 2 H2O, water [chloroplast] + 4 H+, proton [chloroplast] + 4 Photon [chloroplast] + 2 Plastoquinone-9 [chloroplast] + 0.0101535 prot_G00236 [chloroplast] + 0.00851752 prot_G00247 [chloroplast] + 0.0043989 prot_G00294 [chloroplast] + 0.00585607 prot_G00357 [chloroplast] + 0.00411388 prot_G00602 [chloroplast] + 0.00354605 prot_G00645 [chloroplast] + 0.00334461 prot_G00899 [chloroplast] + 0.00721216 prot_G00996 [chloroplast] + 0.0106338 prot_G01424 [chloroplast] + 0.0266649 prot_G01579 [chloroplast] + 0.0115563 prot_G01681 [chloroplast] + 0.0033811 prot_G01701 [chloroplast] + 0.0170967 prot_G01712 [chloroplast] + 0.0144323 prot_P56761 [chloroplast] + 0.00342562 prot_P56779 [chloroplast] + 0.00150243 prot_P56781 [chloroplast] + 0.0025454 prot_P56782 [chloroplast] + 0.00239724 prot_P56790 [chloroplast] + 0.00163125 prot_P60129 [chloroplast] + 0.00139477 prot_P61839 [chloroplast] + 0.00161446 prot_P62095 [chloroplast] + 0.00152104 prot_P62100 [chloroplast] + 0.00138054 prot_P62109 [chloroplast] + 0.00172321 prot_P62113 [chloroplast] -> O2, oxygen [chloroplast] + 4 H+, proton [thylakoidLumen] + 2 Plastoquinol-9 [chloroplast]. photosystem II (EC 1.10.3.9), encoded by ATSah_0_CG10340 and ATSah_0_CG10480 and ATSah_0_CG10880 and ATSah_0_CG10890 and ATSah_0_1G15510 and ATSah_0_1G42560 and ATSah_0_1G60130 and ATSah_0_1G70900 and ATSah_0_2G15380 and ATSah_0_2G30860 and ATSah_0_3G30240 and ATSah_0_4G29200 and ATSah_0_5G64760 and AtCg00070 and AtCg00080 and AtCg00220 and AtCg00270 and AtCg00300 and AtCg00550 and AtCg00560 and AtCg00570 and AtCg00580 and AtCg00690 and AtCg00700.
- 2 H2O, water [chloroplast] + 4 H+, proton [chloroplast] + 4 Photon [chloroplast] + 2 Plastoquinone-9 [chloroplast] + 0.0101535 prot_G00236 [chloroplast] + 0.00851752 prot_G00247 [chloroplast] + 0.0043989 prot_G00294 [chloroplast] + 0.00585607 prot_G00357 [chloroplast] + 0.00411388 prot_G00602 [chloroplast] + 0.00354605 prot_G00645 [chloroplast] + 0.00334461 prot_G00899 [chloroplast] + 0.00721216 prot_G00996 [chloroplast] + 0.0106338 prot_G01424 [chloroplast] + 0.0118793 prot_G01662 [chloroplast] + 0.0033811 prot_G01701 [chloroplast] + 0.0170967 prot_G01712 [chloroplast] + 0.0266649 prot_G01737 [chloroplast] + 0.0144323 prot_P56761 [chloroplast] + 0.00342562 prot_P56779 [chloroplast] + 0.00150243 prot_P56781 [chloroplast] + 0.0025454 prot_P56782 [chloroplast] + 0.00239724 prot_P56790 [chloroplast] + 0.00163125 prot_P60129 [chloroplast] + 0.00139477 prot_P61839 [chloroplast] + 0.00161446 prot_P62095 [chloroplast] + 0.00152104 prot_P62100 [chloroplast] + 0.00138054 prot_P62109 [chloroplast] + 0.00172321 prot_P62113 [chloroplast] -> O2, oxygen [chloroplast] + 4 H+, proton [thylakoidLumen] + 2 Plastoquinol-9 [chloroplast]. photosystem II (EC 1.10.3.9), encoded by ATSah_0_CG10150 and ATSah_0_CG10660 and ATSah_0_CG10880 and ATSah_0_CG10890 and ATSah_0_1G15510 and ATSah_0_1G42560 and ATSah_0_1G60130 and ATSah_0_1G70900 and ATSah_0_2G15380 and ATSah_0_2G30860 and ATSah_0_3G30240 and ATSah_0_4G29200 and ATSah_0_5G64760 and AtCg00070 and AtCg00080 and AtCg00220 and AtCg00270 and AtCg00300 and AtCg00550 and AtCg00560 and AtCg00570 and AtCg00580 and AtCg00690 and AtCg00700.
- 2 H2O, water [chloroplast] + 4 H+, proton [chloroplast] + 4 Photon [chloroplast] + 2 Plastoquinone-9 [chloroplast] + 0.0101535 prot_G00236 [chloroplast] + 0.00851752 prot_G00247 [chloroplast] + 0.0043989 prot_G00294 [chloroplast] + 0.00585607 prot_G00357 [chloroplast] + 0.00411388 prot_G00602 [chloroplast] + 0.00354605 prot_G00645 [chloroplast] + 0.00334461 prot_G00899 [chloroplast] + 0.00721216 prot_G00996 [chloroplast] + 0.0106338 prot_G01424 [chloroplast] + 0.0266649 prot_G01623 [chloroplast] + 0.0170967 prot_G01637 [chloroplast] + 0.0118793 prot_G01662 [chloroplast] + 0.0033811 prot_G01701 [chloroplast] + 0.0144323 prot_P56761 [chloroplast] + 0.00342562 prot_P56779 [chloroplast] + 0.00150243 prot_P56781 [chloroplast] + 0.0025454 prot_P56782 [chloroplast] + 0.00239724 prot_P56790 [chloroplast] + 0.00163125 prot_P60129 [chloroplast] + 0.00139477 prot_P61839 [chloroplast] + 0.00161446 prot_P62095 [chloroplast] + 0.00152104 prot_P62100 [chloroplast] + 0.00138054 prot_P62109 [chloroplast] + 0.00172321 prot_P62113 [chloroplast] -> O2, oxygen [chloroplast] + 4 H+, proton [thylakoidLumen] + 2 Plastoquinol-9 [chloroplast]. photosystem II (EC 1.10.3.9), encoded by ATSah_0_CG10150 and ATSah_0_CG10560 and ATSah_0_CG10890 and ATSah_0_CG10980 and ATSah_0_1G15510 and ATSah_0_1G42560 and ATSah_0_1G60130 and ATSah_0_1G70900 and ATSah_0_2G15380 and ATSah_0_2G30860 and ATSah_0_3G30240 and ATSah_0_4G29200 and ATSah_0_5G64760 and AtCg00070 and AtCg00080 and AtCg00220 and AtCg00270 and AtCg00300 and AtCg00550 and AtCg00560 and AtCg00570 and AtCg00580 and AtCg00690 and AtCg00700.
- 2 H2O, water [chloroplast] + 4 H+, proton [chloroplast] + 4 Photon [chloroplast] + 2 Plastoquinone-9 [chloroplast] + 0.0101535 prot_G00236 [chloroplast] + 0.00851752 prot_G00247 [chloroplast] + 0.0043989 prot_G00294 [chloroplast] + 0.00585607 prot_G00357 [chloroplast] + 0.00411388 prot_G00602 [chloroplast] + 0.00354605 prot_G00645 [chloroplast] + 0.00334461 prot_G00899 [chloroplast] + 0.00721216 prot_G00996 [chloroplast] + 0.0106338 prot_G01424 [chloroplast] + 0.0033811 prot_G01591 [chloroplast] + 0.0266649 prot_G01623 [chloroplast] + 0.0118793 prot_G01662 [chloroplast] + 0.0170967 prot_G01712 [chloroplast] + 0.0144323 prot_P56761 [chloroplast] + 0.00342562 prot_P56779 [chloroplast] + 0.00150243 prot_P56781 [chloroplast] + 0.0025454 prot_P56782 [chloroplast] + 0.00239724 prot_P56790 [chloroplast] + 0.00163125 prot_P60129 [chloroplast] + 0.00139477 prot_P61839 [chloroplast] + 0.00161446 prot_P62095 [chloroplast] + 0.00152104 prot_P62100 [chloroplast] + 0.00138054 prot_P62109 [chloroplast] + 0.00172321 prot_P62113 [chloroplast] -> O2, oxygen [chloroplast] + 4 H+, proton [thylakoidLumen] + 2 Plastoquinol-9 [chloroplast]. photosystem II (EC 1.10.3.9), encoded by ATSah_0_CG10150 and ATSah_0_CG10560 and ATSah_0_CG10880 and ATSah_0_CG10990 and ATSah_0_1G15510 and ATSah_0_1G42560 and ATSah_0_1G60130 and ATSah_0_1G70900 and ATSah_0_2G15380 and ATSah_0_2G30860 and ATSah_0_3G30240 and ATSah_0_4G29200 and ATSah_0_5G64760 and AtCg00070 and AtCg00080 and AtCg00220 and AtCg00270 and AtCg00300 and AtCg00550 and AtCg00560 and AtCg00570 and AtCg00580 and AtCg00690 and AtCg00700.
- 2 H2O, water [chloroplast] + 4 H+, proton [chloroplast] + 4 Photon [chloroplast] + 2 Plastoquinone-9 [chloroplast] + 0.0101535 prot_G00236 [chloroplast] + 0.00851752 prot_G00247 [chloroplast] + 0.0043989 prot_G00294 [chloroplast] + 0.00585607 prot_G00357 [chloroplast] + 0.00411388 prot_G00602 [chloroplast] + 0.00354605 prot_G00645 [chloroplast] + 0.00334461 prot_G00899 [chloroplast] + 0.00721216 prot_G00996 [chloroplast] + 0.0106338 prot_G01424 [chloroplast] + 0.0170967 prot_G01606 [chloroplast] + 0.0266649 prot_G01623 [chloroplast] + 0.0033811 prot_G01701 [chloroplast] + 0.0118793 prot_G01704 [chloroplast] + 0.0144323 prot_P56761 [chloroplast] + 0.00342562 prot_P56779 [chloroplast] + 0.00150243 prot_P56781 [chloroplast] + 0.0025454 prot_P56782 [chloroplast] + 0.00239724 prot_P56790 [chloroplast] + 0.00163125 prot_P60129 [chloroplast] + 0.00139477 prot_P61839 [chloroplast] + 0.00161446 prot_P62095 [chloroplast] + 0.00152104 prot_P62100 [chloroplast] + 0.00138054 prot_P62109 [chloroplast] + 0.00172321 prot_P62113 [chloroplast] -> O2, oxygen [chloroplast] + 4 H+, proton [thylakoidLumen] + 2 Plastoquinol-9 [chloroplast]. photosystem II (EC 1.10.3.9), encoded by ATSah_0_CG10040 and ATSah_0_CG10560 and ATSah_0_CG10890 and ATSah_0_CG11090 and ATSah_0_1G15510 and ATSah_0_1G42560 and ATSah_0_1G60130 and ATSah_0_1G70900 and ATSah_0_2G15380 and ATSah_0_2G30860 and ATSah_0_3G30240 and ATSah_0_4G29200 and ATSah_0_5G64760 and AtCg00070 and AtCg00080 and AtCg00220 and AtCg00270 and AtCg00300 and AtCg00550 and AtCg00560 and AtCg00570 and AtCg00580 and AtCg00690 and AtCg00700.
- 2 H2O, water [chloroplast] + 4 H+, proton [chloroplast] + 4 Photon [chloroplast] + 2 Plastoquinone-9 [chloroplast] + 0.0101535 prot_G00236 [chloroplast] + 0.00851752 prot_G00247 [chloroplast] + 0.0043989 prot_G00294 [chloroplast] + 0.00585607 prot_G00357 [chloroplast] + 0.00411388 prot_G00602 [chloroplast] + 0.00354605 prot_G00645 [chloroplast] + 0.00334461 prot_G00899 [chloroplast] + 0.00721216 prot_G00996 [chloroplast] + 0.0106338 prot_G01424 [chloroplast] + 0.0266649 prot_G01623 [chloroplast] + 0.0033811 prot_G01673 [chloroplast] + 0.0118793 prot_G01704 [chloroplast] + 0.0170967 prot_G01712 [chloroplast] + 0.0144323 prot_P56761 [chloroplast] + 0.00342562 prot_P56779 [chloroplast] + 0.00150243 prot_P56781 [chloroplast] + 0.0025454 prot_P56782 [chloroplast] + 0.00239724 prot_P56790 [chloroplast] + 0.00163125 prot_P60129 [chloroplast] + 0.00139477 prot_P61839 [chloroplast] + 0.00161446 prot_P62095 [chloroplast] + 0.00152104 prot_P62100 [chloroplast] + 0.00138054 prot_P62109 [chloroplast] + 0.00172321 prot_P62113 [chloroplast] -> O2, oxygen [chloroplast] + 4 H+, proton [thylakoidLumen] + 2 Plastoquinol-9 [chloroplast]. photosystem II (EC 1.10.3.9), encoded by ATSah_0_CG10040 and ATSah_0_CG10560 and ATSah_0_CG10880 and ATSah_0_CG11100 and ATSah_0_1G15510 and ATSah_0_1G42560 and ATSah_0_1G60130 and ATSah_0_1G70900 and ATSah_0_2G15380 and ATSah_0_2G30860 and ATSah_0_3G30240 and ATSah_0_4G29200 and ATSah_0_5G64760 and AtCg00070 and AtCg00080 and AtCg00220 and AtCg00270 and AtCg00300 and AtCg00550 and AtCg00560 and AtCg00570 and AtCg00580 and AtCg00690 and AtCg00700.
- 2 H2O, water [chloroplast] + 4 H+, proton [chloroplast] + 4 Photon [chloroplast] + 2 Plastoquinone-9 [chloroplast] + 0.0101535 prot_G00236 [chloroplast] + 0.00851752 prot_G00247 [chloroplast] + 0.0043989 prot_G00294 [chloroplast] + 0.00585607 prot_G00357 [chloroplast] + 0.00411388 prot_G00602 [chloroplast] + 0.00354605 prot_G00645 [chloroplast] + 0.00334461 prot_G00899 [chloroplast] + 0.00721216 prot_G00996 [chloroplast] + 0.0106338 prot_G01424 [chloroplast] + 0.0266649 prot_G01579 [chloroplast] + 0.0033811 prot_G01591 [chloroplast] + 0.0170967 prot_G01606 [chloroplast] + 0.0118793 prot_G01719 [chloroplast] + 0.0144323 prot_P56761 [chloroplast] + 0.00342562 prot_P56779 [chloroplast] + 0.00150243 prot_P56781 [chloroplast] + 0.0025454 prot_P56782 [chloroplast] + 0.00239724 prot_P56790 [chloroplast] + 0.00163125 prot_P60129 [chloroplast] + 0.00139477 prot_P61839 [chloroplast] + 0.00161446 prot_P62095 [chloroplast] + 0.00152104 prot_P62100 [chloroplast] + 0.00138054 prot_P62109 [chloroplast] + 0.00172321 prot_P62113 [chloroplast] -> O2, oxygen [chloroplast] + 4 H+, proton [thylakoidLumen] + 2 Plastoquinol-9 [chloroplast]. photosystem II (EC 1.10.3.9), encoded by ATSah_0_CG10480 and ATSah_0_CG10990 and ATSah_0_CG11090 and ATSah_0_CG11620 and ATSah_0_1G15510 and ATSah_0_1G42560 and ATSah_0_1G60130 and ATSah_0_1G70900 and ATSah_0_2G15380 and ATSah_0_2G30860 and ATSah_0_3G30240 and ATSah_0_4G29200 and ATSah_0_5G64760 and AtCg00070 and AtCg00080 and AtCg00220 and AtCg00270 and AtCg00300 and AtCg00550 and AtCg00560 and AtCg00570 and AtCg00580 and AtCg00690 and AtCg00700.
- 2 H2O, water [chloroplast] + 4 H+, proton [chloroplast] + 4 Photon [chloroplast] + 2 Plastoquinone-9 [chloroplast] + 0.0101535 prot_G00236 [chloroplast] + 0.00851752 prot_G00247 [chloroplast] + 0.0043989 prot_G00294 [chloroplast] + 0.00585607 prot_G00357 [chloroplast] + 0.00411388 prot_G00602 [chloroplast] + 0.00354605 prot_G00645 [chloroplast] + 0.00334461 prot_G00899 [chloroplast] + 0.00721216 prot_G00996 [chloroplast] + 0.0106338 prot_G01424 [chloroplast] + 0.0170967 prot_G01637 [chloroplast] + 0.0033811 prot_G01701 [chloroplast] + 0.0118793 prot_G01704 [chloroplast] + 0.0266649 prot_G01737 [chloroplast] + 0.0144323 prot_P56761 [chloroplast] + 0.00342562 prot_P56779 [chloroplast] + 0.00150243 prot_P56781 [chloroplast] + 0.0025454 prot_P56782 [chloroplast] + 0.00239724 prot_P56790 [chloroplast] + 0.00163125 prot_P60129 [chloroplast] + 0.00139477 prot_P61839 [chloroplast] + 0.00161446 prot_P62095 [chloroplast] + 0.00152104 prot_P62100 [chloroplast] + 0.00138054 prot_P62109 [chloroplast] + 0.00172321 prot_P62113 [chloroplast] -> O2, oxygen [chloroplast] + 4 H+, proton [thylakoidLumen] + 2 Plastoquinol-9 [chloroplast]. photosystem II (EC 1.10.3.9), encoded by ATSah_0_CG10040 and ATSah_0_CG10660 and ATSah_0_CG10890 and ATSah_0_CG10980 and ATSah_0_1G15510 and ATSah_0_1G42560 and ATSah_0_1G60130 and ATSah_0_1G70900 and ATSah_0_2G15380 and ATSah_0_2G30860 and ATSah_0_3G30240 and ATSah_0_4G29200 and ATSah_0_5G64760 and AtCg00070 and AtCg00080 and AtCg00220 and AtCg00270 and AtCg00300 and AtCg00550 and AtCg00560 and AtCg00570 and AtCg00580 and AtCg00690 and AtCg00700.
- 2 H2O, water [chloroplast] + 4 H+, proton [chloroplast] + 4 Photon [chloroplast] + 2 Plastoquinone-9 [chloroplast] + 0.0101535 prot_G00236 [chloroplast] + 0.00851752 prot_G00247 [chloroplast] + 0.0043989 prot_G00294 [chloroplast] + 0.00585607 prot_G00357 [chloroplast] + 0.00411388 prot_G00602 [chloroplast] + 0.00354605 prot_G00645 [chloroplast] + 0.00334461 prot_G00899 [chloroplast] + 0.00721216 prot_G00996 [chloroplast] + 0.0106338 prot_G01424 [chloroplast] + 0.0033811 prot_G01591 [chloroplast] + 0.0118793 prot_G01704 [chloroplast] + 0.0170967 prot_G01712 [chloroplast] + 0.0266649 prot_G01737 [chloroplast] + 0.0144323 prot_P56761 [chloroplast] + 0.00342562 prot_P56779 [chloroplast] + 0.00150243 prot_P56781 [chloroplast] + 0.0025454 prot_P56782 [chloroplast] + 0.00239724 prot_P56790 [chloroplast] + 0.00163125 prot_P60129 [chloroplast] + 0.00139477 prot_P61839 [chloroplast] + 0.00161446 prot_P62095 [chloroplast] + 0.00152104 prot_P62100 [chloroplast] + 0.00138054 prot_P62109 [chloroplast] + 0.00172321 prot_P62113 [chloroplast] -> O2, oxygen [chloroplast] + 4 H+, proton [thylakoidLumen] + 2 Plastoquinol-9 [chloroplast]. photosystem II (EC 1.10.3.9), encoded by ATSah_0_CG10040 and ATSah_0_CG10660 and ATSah_0_CG10880 and ATSah_0_CG10990 and ATSah_0_1G15510 and ATSah_0_1G42560 and ATSah_0_1G60130 and ATSah_0_1G70900 and ATSah_0_2G15380 and ATSah_0_2G30860 and ATSah_0_3G30240 and ATSah_0_4G29200 and ATSah_0_5G64760 and AtCg00070 and AtCg00080 and AtCg00220 and AtCg00270 and AtCg00300 and AtCg00550 and AtCg00560 and AtCg00570 and AtCg00580 and AtCg00690 and AtCg00700.
- 2 H2O, water [chloroplast] + 4 H+, proton [chloroplast] + 4 Photon [chloroplast] + 2 Plastoquinone-9 [chloroplast] + 0.0101535 prot_G00236 [chloroplast] + 0.00851752 prot_G00247 [chloroplast] + 0.0043989 prot_G00294 [chloroplast] + 0.00585607 prot_G00357 [chloroplast] + 0.00411388 prot_G00602 [chloroplast] + 0.00354605 prot_G00645 [chloroplast] + 0.00334461 prot_G00899 [chloroplast] + 0.00721216 prot_G00996 [chloroplast] + 0.0106338 prot_G01424 [chloroplast] + 0.0033811 prot_G01591 [chloroplast] + 0.0266649 prot_G01623 [chloroplast] + 0.0170967 prot_G01637 [chloroplast] + 0.0118793 prot_G01704 [chloroplast] + 0.0144323 prot_P56761 [chloroplast] + 0.00342562 prot_P56779 [chloroplast] + 0.00150243 prot_P56781 [chloroplast] + 0.0025454 prot_P56782 [chloroplast] + 0.00239724 prot_P56790 [chloroplast] + 0.00163125 prot_P60129 [chloroplast] + 0.00139477 prot_P61839 [chloroplast] + 0.00161446 prot_P62095 [chloroplast] + 0.00152104 prot_P62100 [chloroplast] + 0.00138054 prot_P62109 [chloroplast] + 0.00172321 prot_P62113 [chloroplast] -> O2, oxygen [chloroplast] + 4 H+, proton [thylakoidLumen] + 2 Plastoquinol-9 [chloroplast]. photosystem II (EC 1.10.3.9), encoded by ATSah_0_CG10040 and ATSah_0_CG10560 and ATSah_0_CG10980 and ATSah_0_CG10990 and ATSah_0_1G15510 and ATSah_0_1G42560 and ATSah_0_1G60130 and ATSah_0_1G70900 and ATSah_0_2G15380 and ATSah_0_2G30860 and ATSah_0_3G30240 and ATSah_0_4G29200 and ATSah_0_5G64760 and AtCg00070 and AtCg00080 and AtCg00220 and AtCg00270 and AtCg00300 and AtCg00550 and AtCg00560 and AtCg00570 and AtCg00580 and AtCg00690 and AtCg00700.
- 2 H2O, water [chloroplast] + 4 H+, proton [chloroplast] + 4 Photon [chloroplast] + 2 Plastoquinone-9 [chloroplast] + 0.0101535 prot_G00236 [chloroplast] + 0.00851752 prot_G00247 [chloroplast] + 0.0043989 prot_G00294 [chloroplast] + 0.00585607 prot_G00357 [chloroplast] + 0.00411388 prot_G00602 [chloroplast] + 0.00354605 prot_G00645 [chloroplast] + 0.00334461 prot_G00899 [chloroplast] + 0.00721216 prot_G00996 [chloroplast] + 0.0106338 prot_G01424 [chloroplast] + 0.0170967 prot_G01606 [chloroplast] + 0.0118793 prot_G01662 [chloroplast] + 0.0033811 prot_G01673 [chloroplast] + 0.0266649 prot_G01748 [chloroplast] + 0.0144323 prot_P56761 [chloroplast] + 0.00342562 prot_P56779 [chloroplast] + 0.00150243 prot_P56781 [chloroplast] + 0.0025454 prot_P56782 [chloroplast] + 0.00239724 prot_P56790 [chloroplast] + 0.00163125 prot_P60129 [chloroplast] + 0.00139477 prot_P61839 [chloroplast] + 0.00161446 prot_P62095 [chloroplast] + 0.00152104 prot_P62100 [chloroplast] + 0.00138054 prot_P62109 [chloroplast] + 0.00172321 prot_P62113 [chloroplast] -> O2, oxygen [chloroplast] + 4 H+, proton [thylakoidLumen] + 2 Plastoquinol-9 [chloroplast]. photosystem II (EC 1.10.3.9), encoded by ATSah_0_CG10150 and ATSah_0_CG10210 and ATSah_0_CG11090 and ATSah_0_CG11100 and ATSah_0_1G15510 and ATSah_0_1G42560 and ATSah_0_1G60130 and ATSah_0_1G70900 and ATSah_0_2G15380 and ATSah_0_2G30860 and ATSah_0_3G30240 and ATSah_0_4G29200 and ATSah_0_5G64760 and AtCg00070 and AtCg00080 and AtCg00220 and AtCg00270 and AtCg00300 and AtCg00550 and AtCg00560 and AtCg00570 and AtCg00580 and AtCg00690 and AtCg00700.
- 2 H2O, water [chloroplast] + 4 H+, proton [chloroplast] + 4 Photon [chloroplast] + 2 Plastoquinone-9 [chloroplast] + 0.0101535 prot_G00236 [chloroplast] + 0.00851752 prot_G00247 [chloroplast] + 0.0043989 prot_G00294 [chloroplast] + 0.00585607 prot_G00357 [chloroplast] + 0.00411388 prot_G00602 [chloroplast] + 0.00354605 prot_G00645 [chloroplast] + 0.00334461 prot_G00899 [chloroplast] + 0.00721216 prot_G00996 [chloroplast] + 0.0106338 prot_G01424 [chloroplast] + 0.0118793 prot_G01662 [chloroplast] + 0.0033811 prot_G01701 [chloroplast] + 0.0170967 prot_G01712 [chloroplast] + 0.0266649 prot_G01722 [chloroplast] + 0.0144323 prot_P56761 [chloroplast] + 0.00342562 prot_P56779 [chloroplast] + 0.00150243 prot_P56781 [chloroplast] + 0.0025454 prot_P56782 [chloroplast] + 0.00239724 prot_P56790 [chloroplast] + 0.00163125 prot_P60129 [chloroplast] + 0.00139477 prot_P61839 [chloroplast] + 0.00161446 prot_P62095 [chloroplast] + 0.00152104 prot_P62100 [chloroplast] + 0.00138054 prot_P62109 [chloroplast] + 0.00172321 prot_P62113 [chloroplast] -> O2, oxygen [chloroplast] + 4 H+, proton [thylakoidLumen] + 2 Plastoquinol-9 [chloroplast]. photosystem II (EC 1.10.3.9), encoded by ATSah_0_CG10150 and ATSah_0_CG10620 and ATSah_0_CG10880 and ATSah_0_CG10890 and ATSah_0_1G15510 and ATSah_0_1G42560 and ATSah_0_1G60130 and ATSah_0_1G70900 and ATSah_0_2G15380 and ATSah_0_2G30860 and ATSah_0_3G30240 and ATSah_0_4G29200 and ATSah_0_5G64760 and AtCg00070 and AtCg00080 and AtCg00220 and AtCg00270 and AtCg00300 and AtCg00550 and AtCg00560 and AtCg00570 and AtCg00580 and AtCg00690 and AtCg00700.
- 2 H2O, water [chloroplast] + 4 H+, proton [chloroplast] + 4 Photon [chloroplast] + 2 Plastoquinone-9 [chloroplast] + 0.0101535 prot_G00236 [chloroplast] + 0.00851752 prot_G00247 [chloroplast] + 0.0043989 prot_G00294 [chloroplast] + 0.00585607 prot_G00357 [chloroplast] + 0.00411388 prot_G00602 [chloroplast] + 0.00354605 prot_G00645 [chloroplast] + 0.00334461 prot_G00899 [chloroplast] + 0.00721216 prot_G00996 [chloroplast] + 0.0106338 prot_G01424 [chloroplast] + 0.0170967 prot_G01606 [chloroplast] + 0.0115563 prot_G01681 [chloroplast] + 0.0033811 prot_G01701 [chloroplast] + 0.0266649 prot_G01748 [chloroplast] + 0.0144323 prot_P56761 [chloroplast] + 0.00342562 prot_P56779 [chloroplast] + 0.00150243 prot_P56781 [chloroplast] + 0.0025454 prot_P56782 [chloroplast] + 0.00239724 prot_P56790 [chloroplast] + 0.00163125 prot_P60129 [chloroplast] + 0.00139477 prot_P61839 [chloroplast] + 0.00161446 prot_P62095 [chloroplast] + 0.00152104 prot_P62100 [chloroplast] + 0.00138054 prot_P62109 [chloroplast] + 0.00172321 prot_P62113 [chloroplast] -> O2, oxygen [chloroplast] + 4 H+, proton [thylakoidLumen] + 2 Plastoquinol-9 [chloroplast]. photosystem II (EC 1.10.3.9), encoded by ATSah_0_CG10210 and ATSah_0_CG10340 and ATSah_0_CG10890 and ATSah_0_CG11090 and ATSah_0_1G15510 and ATSah_0_1G42560 and ATSah_0_1G60130 and ATSah_0_1G70900 and ATSah_0_2G15380 and ATSah_0_2G30860 and ATSah_0_3G30240 and ATSah_0_4G29200 and ATSah_0_5G64760 and AtCg00070 and AtCg00080 and AtCg00220 and AtCg00270 and AtCg00300 and AtCg00550 and AtCg00560 and AtCg00570 and AtCg00580 and AtCg00690 and AtCg00700.

Subsystem: Water-water cycle